A KEGG organism pathway
Organism: Pseudoalteromonas carrageenovora (Prokaryotes > Bacteria > other Gammaproteobacteria > Pseudoalteromonas)
Genes are placed on KEGG's reference pathway by orthology. The organism may not use every step.

[Reaction sequence 1]
1) Nitrate => Nitrite. Nitrite + Acceptor + H2O <=> Nitrate + Reduced acceptor (R00798, EC 1.7.99.-). Catalysed by assimilatory nitrate reductase catalytic subunit: PC2016_1838.
2) Nitrite => Ammonia. Ammonia + 3 NAD+ + 2 H2O <=> Nitrite + 3 NADH + 3 H+ (R00787, EC 1.7.1.15). Catalysed by nitrite reductase (NADH) large subunit: PC2016_1823, PC2016_1839; nitrite reductase (NADH) small subunit: PC2016_1824.

The pathway described above: Nitrogen cycle - Pseudoalteromonas carrageenovora
KEGG pathway pcar01310
Class: Pathway map
